SR (SysBioChalmers/EnzymeConstrained_humanModels): Histidine metabolism
Organism: Homo sapiens
11 reactions and 27 genes.

1. HMR_4428, EC 4.1.1.22, 4.1.1.28
   H+ + histidine => CO2 + histamine  (cytosol)
   Genes: HDC
   Evidence: PMID 11513473, 6778871

2. HMR_4429, EC 2.1.1.8
   histamine + SAM => H+ + N-methylhistamine + SAH  (cytosol)
   Genes: HNMT

3. HMR_4430, EC 1.4.3.4
   H2O + N-methylhistamine + O2 => H+ + H2O2 + methylimidazole-acetaldehyde + NH3  (cytosol)
   Genes: AOC3 or AOC2

4. HMR_4431, EC 1.2.1.5
   H2O + methylimidazole-acetaldehyde + NAD+ => 2 H+ + methylimidazoleacetic acid + NADH  (cytosol)
   Genes: ALDH1A3

5. HMR_8783, EC 1.4.3.6, 1.4.3.21, 1.4.3.22
   H2O + histamine + O2 => H+ + H2O2 + imidazole-4-acetaldehyde + NH3  (cytosol)
   Genes: AOC3 or AOC2

6. HMR_8784, EC 1.2.1.3
   H2O + imidazole-4-acetaldehyde + NAD+ => 2 H+ + imidazole-4-acetate + NADH  (cytosol)
   Genes: ALDH3A2 or ALDH1B1 or ALDH9A1

7. HMR_4437, EC 4.3.1.3
   histidine => H+ + NH3 + urocanate  (cytosol)
   Genes: HAL
   Evidence: PMID 9432011

8. HMR_4712, EC 4.2.1.49
   H2O + urocanate => 4-imidazolone-5-propanoate  (cytosol)
   Genes: UROC1
   Evidence: PMID 14702039

9. HMR_4660, EC 3.5.2.7
   4-imidazolone-5-propanoate + H2O => H+ + N-formimino-L-glutamate  (cytosol)
   Genes: AMDHD1
   Evidence: PMID 13739526, 13914653

10. HMR_5338, EC 2.3.1.199
   acetyl-CoA + S-[2-carboxy-1-(1H-imidazol-4-yl)ethyl]-L-cysteine => CoA + H+ + N-acetyl-S-[2-carboxy-1-(1H-imidazol-4-yl)ethyl]-L-cysteine  (cytosol)
   Genes: ELOVL5 or ELOVL1 or ELOVL6
   Evidence: PMID 8898873, 11669511

11. HMR_5339, EC 3.5.1.-
   H2O + N-acetyl-S-[2-carboxy-1-(1H-imidazol-4-yl)ethyl]-L-cysteine <=> acetate + S-[2-carboxy-1-(1H-imidazol-4-yl)ethyl]-L-cysteine  (cytosol)
   Genes: SIRT2 or SIRT6 or ACER3 or SIRT1 or SIRT5 or OARD1 or MACROD1 or NAAA or SIRT3 or NTAQ1 or NTAN1 or MACROD2 or SIRT7
   Evidence: PMID 11669511, 8898873

Genes: HDC, HNMT, AOC3, AOC2, ALDH1A3, HAL, AMDHD1, UROC1, ELOVL5, ELOVL1, ELOVL6, SIRT2, SIRT6, ACER3, SIRT1, SIRT5, OARD1, MACROD1, NAAA, SIRT3, NTAQ1, NTAN1, MACROD2, SIRT7, ALDH3A2, ALDH1B1, ALDH9A1